AGORA2 Salmonella enterica subsp enterica serovar Agona str 36 H 00: Transport, periplasmatic (part 2 of 2)
Organism: Salmonella enterica subsp enterica serovar Agona str 36 H 00
433 reactions.

214. glycerol-3-phosphate transport in via proton symport irreversible, periplasmatic
   Glycerol 3-phosphate [periplasm] + H+ [periplasm] → Glycerol 3-phosphate [cytosol] + H+ [cytosol]

215. Gly-Cys diffusion extracellular to periplasm
   Gly-Cys [extracellular space] ⇌ Gly-Cys [periplasm]

216. Gly-Cys ABC transporter, periplasmatic
   ATP [cytosol] + Gly-Cys [periplasm] + H2O [cytosol] → ADP [cytosol] + Gly-Cys [cytosol] + H+ [cytosol] + phosphate [cytosol]

217. Glycerol diffusion extracellular to periplasm
   Glycerol [extracellular space] ⇌ Glycerol [periplasm]

218. Glycerol Transport via Channel, periplasmatic
   Glycerol [cytosol] ⇌ Glycerol [periplasm]

219. Glycyl-L-glutamine diffusion extracellular to periplasm
   Glycyl-L-glutamine [extracellular space] ⇌ Glycyl-L-glutamine [periplasm]

220. Glycyl-L-glutamine transport via ABC system, periplasmatic
   ATP [cytosol] + Glycyl-L-glutamine [periplasm] + H2O [cytosol] → ADP [cytosol] + Glycyl-L-glutamine [cytosol] + H+ [cytosol] + phosphate [cytosol]

221. Glycyl-L-glutamate diffusion extracellular to periplasm
   Glycyl-L-glutamate [extracellular space] ⇌ Glycyl-L-glutamate [periplasm]

222. Glycyl-L-glutamate transport via ABC system, periplasmatic
   ATP [cytosol] + Glycyl-L-glutamate [periplasm] + H2O [cytosol] → ADP [cytosol] + Glycyl-L-glutamate [cytosol] + H+ [cytosol] + phosphate [cytosol]

223. Glycylleucine diffusion extracellular to periplasm
   Glycylleucine [extracellular space] ⇌ Glycylleucine [periplasm]

224. Transport of Glycylleucine by the Apical Pept1 Amino Acid Transporters, periplasmatic
   Glycylleucine [periplasm] + H+ [periplasm] → Glycylleucine [cytosol] + H+ [cytosol]

225. Glycyl-L-methionine diffusion extracellular to periplasm
   Glycyl-L-methionine [extracellular space] ⇌ Glycyl-L-methionine [periplasm]

226. Glycyl-L-methionine transport via ABC system, periplasmatic
   ATP [cytosol] + Glycyl-L-methionine [periplasm] + H2O [cytosol] → ADP [cytosol] + Glycyl-L-methionine [cytosol] + H+ [cytosol] + phosphate [cytosol]

227. Glycylphenylalanine diffusion extracellular to periplasm
   Glycylphenylalanine [extracellular space] ⇌ Glycylphenylalanine [periplasm]

228. Glycyl-L-phenylalanine transport via ABC system, periplasmatic
   ATP [cytosol] + Glycylphenylalanine [periplasm] + H2O [cytosol] → ADP [cytosol] + Glycylphenylalanine [cytosol] + H+ [cytosol] + phosphate [cytosol]

229. Glycylproline diffusion extracellular to periplasm
   Glycylproline [extracellular space] ⇌ Glycylproline [periplasm]

230. Glycyl-L-proline transport via ABC system, periplasmatic
   ATP [cytosol] + Glycylproline [periplasm] + H2O [cytosol] → ADP [cytosol] + Glycylproline [cytosol] + H+ [cytosol] + phosphate [cytosol]

231. Glycyl-L-tyrosine diffusion extracellular to periplasm
   Glycyl-L-tyrosine [extracellular space] ⇌ Glycyl-L-tyrosine [periplasm]

232. Glycyl-L-tyrosine transport via ABC system, periplasmatic
   ATP [cytosol] + Glycyl-L-tyrosine [periplasm] + H2O [cytosol] → ADP [cytosol] + Glycyl-L-tyrosine [cytosol] + H+ [cytosol] + phosphate [cytosol]

233. Glycine diffusion extracellular to periplasm
   Glycine [extracellular space] ⇌ Glycine [periplasm]

234. Glycine Reversible Transport via Proton Symport, periplasmatic
   Glycine [periplasm] + H+ [periplasm] ⇌ Glycine [cytosol] + H+ [cytosol]

235. Guanosine diffusion extracellular to periplasm
   Guanosine [extracellular space] ⇌ Guanosine [periplasm]

236. Guanosine Transport in via Proton Symport Reversible, periplasmatic
   Guanosine [periplasm] + H+ [periplasm] ⇌ Guanosine [cytosol] + H+ [cytosol]

237. Water diffusion extracellular to periplasm
   H2O [extracellular space] ⇌ H2O [periplasm]

238. H2O Transport via Diffusion, periplasmatic
   H2O [periplasm] ⇌ H2O [cytosol]

239. Hydrogen sulfide diffusion extracellular to periplasm
   Hydrogen sulfide [extracellular space] ⇌ Hydrogen sulfide [periplasm]

240. h2s transport (diffusion), periplasmatic
   Hydrogen sulfide [periplasm] ⇌ Hydrogen sulfide [cytosol]

241. Hexadecanoate (n-C16:0) diffusion extracellular to periplasm
   Hexadecanoate (n-C16:0) [extracellular space] ⇌ Hexadecanoate (n-C16:0) [periplasm]

242. Hexadecanoate transport via proton symport, periplasmatic
   H+ [periplasm] + Hexadecanoate (n-C16:0) [periplasm] → H+ [cytosol] + Hexadecanoate (n-C16:0) [cytosol]

243. Mercury (Hg+2) ABC transporter, periplasmatic
   ATP [cytosol] + H2O [cytosol] + Hg2+ [cytosol] → ADP [cytosol] + H+ [cytosol] + Hg2+ [periplasm] + phosphate [cytosol]

244. Hg2+ diffusion extracellular to periplasm
   Hg2+ [extracellular space] ⇌ Hg2+ [periplasm]

245. L-histidine diffusion extracellular to periplasm
   L-histidine [extracellular space] ⇌ L-histidine [periplasm]

246. Transport of L-Histidine by Y+ Transporter, periplasmatic
   L-histidine [cytosol] ⇌ L-histidine [periplasm]

247. L-histidine transport via ABC system, periplasmatic, EC 3.6.3.21
   ATP [cytosol] + H2O [cytosol] + L-histidine [periplasm] → ADP [cytosol] + H+ [cytosol] + L-histidine [cytosol] + phosphate [cytosol]

248. L histidine transport in via proton symport, periplasmatic
   H+ [periplasm] + L-histidine [periplasm] → H+ [cytosol] + L-histidine [cytosol]

249. Hypoxanthine diffusion extracellular to periplasm
   Hypoxanthine [extracellular space] ⇌ Hypoxanthine [periplasm]

250. Hypoxanthine transport irreversible, periplasmatic
   Hypoxanthine [periplasm] → Hypoxanthine [cytosol]

251. proton diffusion extracellular to periplasm
   H+ [extracellular space] ⇌ H+ [periplasm]

252. L-Idonate diffusion extracellular to periplasm
   L-Idonate [extracellular space] ⇌ L-Idonate [periplasm]

253. L-idonate transport via proton symport, reversible, periplasmatic, EC 3.6.3
   H+ [periplasm] + L-Idonate [periplasm] ⇌ H+ [cytosol] + L-Idonate [cytosol]

254. L-isoleucine diffusion extracellular to periplasm
   L-isoleucine [extracellular space] ⇌ L-isoleucine [periplasm]

255. L-isoleucine transport via ABC system, periplasmatic
   ATP [cytosol] + H2O [cytosol] + L-isoleucine [periplasm] → ADP [cytosol] + H+ [cytosol] + L-isoleucine [cytosol] + phosphate [cytosol]

256. L-isoleucine reversible transport via proton symport, periplasmatic
   H+ [periplasm] + L-isoleucine [periplasm] ⇌ H+ [cytosol] + L-isoleucine [cytosol]

257. myo-inositol diffusion extracellular to periplasm
   myo-inositol [extracellular space] ⇌ myo-inositol [periplasm]

258. Transport of Inositol via Proton Symport, periplasmatic
   H+ [periplasm] + myo-inositol [periplasm] ⇌ H+ [cytosol] + myo-inositol [cytosol]

259. Inosine diffusion extracellular to periplasm
   Inosine [extracellular space] ⇌ Inosine [periplasm]

260. Inosine Transport in via Proton Symport, Reversible, periplasmatic
   H+ [periplasm] + Inosine [periplasm] ⇌ H+ [cytosol] + Inosine [cytosol]

261. Isoniazid diffusion extracellular to periplasm
   Isoniazid [extracellular space] ⇌ Isoniazid [periplasm]

262. Isoniazid permease, periplasmatic
   Isoniazid [periplasm] ⇌ Isoniazid [cytosol]

263. potassium diffusion extracellular to periplasm
   potassium [extracellular space] ⇌ potassium [periplasm]

264. potassium transport via uniport reversible (facilitated diffusion), periplasmatic
   potassium [periplasm] ⇌ potassium [cytosol]

265. potassium proton antiporter irreversible, periplasmatic
   H+ [periplasm] + potassium [cytosol] → H+ [cytosol] + potassium [periplasm]

266. D-lactate diffusion extracellular to periplasm
   D-lactate [extracellular space] ⇌ D-lactate [periplasm]

267. D-Lactate Transport via Proton Symport, periplasmatic
   H+ [periplasm] + D-lactate [periplasm] ⇌ H+ [cytosol] + D-lactate [cytosol]

268. L-lactate diffusion extracellular to periplasm
   L-lactate [extracellular space] ⇌ L-lactate [periplasm]

269. L-Lactate Reversible Transport via Proton Symport, periplasmatic
   H+ [periplasm] + L-lactate [periplasm] ⇌ H+ [cytosol] + L-lactate [cytosol]

270. L-leucine diffusion extracellular to periplasm
   L-leucine [extracellular space] ⇌ L-leucine [periplasm]

271. L-leucine transport via ABC system, periplasmatic
   ATP [cytosol] + H2O [cytosol] + L-leucine [periplasm] → ADP [cytosol] + H+ [cytosol] + L-leucine [cytosol] + phosphate [cytosol]

272. L-leucine reversible transport via proton symport, periplasmatic
   H+ [periplasm] + L-leucine [periplasm] ⇌ H+ [cytosol] + L-leucine [cytosol]

273. Glycodeoxycholic Acid diffusion extracellular to periplasm
   Glycodeoxycholic Acid [extracellular space] ⇌ Glycodeoxycholic Acid [periplasm]

274. Maltohexaose diffusion extracellular to periplasm
   Maltohexaose [extracellular space] ⇌ Maltohexaose [periplasm]

275. maltohexaose transport via ABC system, periplasmatic
   ATP [cytosol] + H2O [cytosol] + Maltohexaose [periplasm] → ADP [cytosol] + H+ [cytosol] + Maltohexaose [cytosol] + phosphate [cytosol]

276. maltotriose diffusion extracellular to periplasm
   maltotriose [extracellular space] ⇌ maltotriose [periplasm]

277. Maltotriose transport via ABC system, periplasmatic, EC 3.6.3
   ATP [cytosol] + H2O [cytosol] + maltotriose [periplasm] → ADP [cytosol] + H+ [cytosol] + maltotriose [cytosol] + phosphate [cytosol]

278. Maltose diffusion extracellular to periplasm
   Maltose [extracellular space] ⇌ Maltose [periplasm]

279. maltose transport via ABC system, periplasmatic, EC 3.6.3.19
   ATP [cytosol] + H2O [cytosol] + Maltose [periplasm] → ADP [cytosol] + H+ [cytosol] + Maltose [cytosol] + phosphate [cytosol]

280. maltose transport via PEP:Pyr PTS, periplasmatic
   Maltose [periplasm] + Phosphoenolpyruvate [cytosol] → Maltose 6-phosphate [cytosol] + Pyruvate [cytosol]

281. (S)-malate(2-) diffusion extracellular to periplasm
   L-malate [extracellular space] ⇌ L-malate [periplasm]

282. na1[c]/malate symporter, periplasmatic
   L-malate [periplasm] + Sodium [periplasm] ⇌ L-malate [cytosol] + Sodium [cytosol]

283. L-malate reversible transport via proton symport, periplasmatic
   H+ [periplasm] + L-malate [periplasm] ⇌ H+ [cytosol] + L-malate [cytosol]

284. Malate transport via proton symport (2 H), periplasmatic
   2 H+ [periplasm] + L-malate [periplasm] → 2 H+ [cytosol] + L-malate [cytosol]

285. D-Mannose 6-phosphate diffusion extracellular to periplasm
   D-Mannose 6-phosphate [extracellular space] ⇌ D-Mannose 6-phosphate [periplasm]

286. Mannose-6-phosphate transport via phosphate antiport, periplasmatic
   D-Mannose 6-phosphate [periplasm] + 2 phosphate [cytosol] → D-Mannose 6-phosphate [cytosol] + 2 phosphate [periplasm]

287. mannotriose (beta-1,4) diffusion extracellular to periplasm
   mannotriose (beta-1,4) [extracellular space] ⇌ mannotriose (beta-1,4) [periplasm]

288. mannotriose transport via ABC transporter, periplasmatic
   ATP [cytosol] + H2O [cytosol] + mannotriose (beta-1,4) [periplasm] → ADP [cytosol] + H+ [cytosol] + mannotriose (beta-1,4) [cytosol] + phosphate [cytosol]

289. D-Mannose diffusion extracellular to periplasm
   D-Mannose [extracellular space] ⇌ D-Mannose [periplasm]

290. mannose transport via ABC transporter, periplasmatic
   ATP [cytosol] + H2O [cytosol] + D-Mannose [periplasm] → ADP [cytosol] + H+ [cytosol] + D-Mannose [cytosol] + phosphate [cytosol]

291. D-mannose transport via PEP:Pyr PTS, periplasmatic
   D-Mannose [periplasm] + Phosphoenolpyruvate [cytosol] → D-Mannose 6-phosphate [cytosol] + Pyruvate [cytosol]

292. Melibiose diffusion extracellular to periplasm
   Melibiose [extracellular space] ⇌ Melibiose [periplasm]

293. melibiose transport via ABC system (import), periplasmatic
   ATP [cytosol] + H2O [cytosol] + Melibiose [periplasm] → ADP [cytosol] + H+ [cytosol] + Melibiose [cytosol] + phosphate [cytosol]

294. Melibiose transport in via symport, reversible, periplasmatic
   H+ [periplasm] + Melibiose [periplasm] ⇌ H+ [cytosol] + Melibiose [cytosol]

295. methanol diffusion extracellular to periplasm
   methanol [extracellular space] ⇌ methanol [periplasm]

296. Methanol Diffusion, periplasmatic
   methanol [periplasm] ⇌ methanol [cytosol]

297. L-methionyl-L-alanine diffusion extracellular to periplasm
   L-methionyl-L-alanine [extracellular space] ⇌ L-methionyl-L-alanine [periplasm]

298. L-methionyl-L-alanine transport via ABC system, periplasmatic
   ATP [cytosol] + H2O [cytosol] + L-methionyl-L-alanine [periplasm] → ADP [cytosol] + H+ [cytosol] + L-methionyl-L-alanine [cytosol] + phosphate [cytosol]

299. L-methionine-R-sulfoxide diffusion extracellular to periplasm
   L-methionine-R-sulfoxide [extracellular space] ⇌ L-methionine-R-sulfoxide [periplasm]

300. L-methionine R-oxide transport via ABC system, periplasmatic
   ATP [cytosol] + H2O [cytosol] + L-methionine-R-sulfoxide [periplasm] → ADP [cytosol] + H+ [cytosol] + L-methionine-R-sulfoxide [cytosol] + phosphate [cytosol]

301. L-Methionine Sulfoxide diffusion extracellular to periplasm
   L-Methionine Sulfoxide [extracellular space] ⇌ L-Methionine Sulfoxide [periplasm]

302. L-methionine S-oxide transport via ABC system, periplasmatic
   ATP [cytosol] + H2O [cytosol] + L-Methionine Sulfoxide [periplasm] → ADP [cytosol] + H+ [cytosol] + L-Methionine Sulfoxide [cytosol] + phosphate [cytosol]

303. D-Methionine diffusion extracellular to periplasm
   D-Methionine [extracellular space] ⇌ D-Methionine [periplasm]

304. D-methionine transport via ABC system, periplasmatic
   ATP [cytosol] + H2O [cytosol] + D-Methionine [periplasm] → ADP [cytosol] + H+ [cytosol] + D-Methionine [cytosol] + phosphate [cytosol]

305. L-methionine diffusion extracellular to periplasm
   L-methionine [extracellular space] ⇌ L-methionine [periplasm]

306. magnesium diffusion extracellular to periplasm
   magnesium [extracellular space] ⇌ magnesium [periplasm]

307. magnesium transport via ABC system, periplasmatic
   ATP [cytosol] + H2O [cytosol] + magnesium [periplasm] → ADP [cytosol] + H+ [cytosol] + magnesium [cytosol] + phosphate [cytosol]

308. magnesium transport in/out via permease (no H+), periplasmatic
   magnesium [cytosol] ⇌ magnesium [periplasm]

309. Menaquinone Secretion/ Uptake (Menaquinone 8), periplasmatic
   Menaquinone 8 [cytosol] ⇌ Menaquinone 8 [periplasm]

310. Menaquinone 8 diffusion extracellular to periplasm
   Menaquinone 8 [extracellular space] ⇌ Menaquinone 8 [periplasm]

311. Mn2+ diffusion extracellular to periplasm
   Mn2+ [extracellular space] ⇌ Mn2+ [periplasm]

312. manganese transport via ABC system, periplasmatic
   ATP [cytosol] + H2O [cytosol] + Mn2+ [periplasm] → ADP [cytosol] + H+ [cytosol] + Mn2+ [cytosol] + phosphate [cytosol]

313. manganese transport in via proton symport, periplasmatic
   H+ [periplasm] + Mn2+ [periplasm] → H+ [cytosol] + Mn2+ [cytosol]

314. D-Mannitol diffusion extracellular to periplasm
   D-Mannitol [extracellular space] ⇌ D-Mannitol [periplasm]

315. mannitol transport via PEP:Pyr PTS, periplasmatic
   D-Mannitol [periplasm] + Phosphoenolpyruvate [cytosol] → D-Mannitol 1-phosphate [cytosol] + Pyruvate [cytosol]

316. Sodium diffusion extracellular to periplasm
   Sodium [extracellular space] ⇌ Sodium [periplasm]

317. sodium transport out via proton antiport, periplasmatic
   H+ [periplasm] + Sodium [cytosol] → H+ [cytosol] + Sodium [periplasm]

318. Nitrosochloramphenicol diffusion extracellular to periplasm
   Nitrosochloramphenicol [extracellular space] ⇌ Nitrosochloramphenicol [periplasm]

319. Transport of Ammonium ion, periplasmatic
   Ammonium [periplasm] ⇌ Ammonium [cytosol]

320. Ammonium diffusion extracellular to periplasm
   Ammonium [extracellular space] ⇌ Ammonium [periplasm]

321. nickel diffusion extracellular to periplasm
   nickel [extracellular space] ⇌ nickel [periplasm]

322. nickel transport via ABC system, periplasmatic
   ATP [cytosol] + H2O [cytosol] + nickel [periplasm] → ADP [cytosol] + H+ [cytosol] + nickel [cytosol] + phosphate [cytosol]

323. NMN diffusion extracellular to periplasm
   NMN [extracellular space] ⇌ NMN [periplasm]

324. NMN permease, periplasmatic
   NMN [periplasm] → NMN [cytosol]

325. Nitrite diffusion extracellular to periplasm
   Nitrite [extracellular space] ⇌ Nitrite [periplasm]

326. nitrite transport in via proton symport, irreversible, periplasmatic
   H+ [periplasm] + Nitrite [periplasm] → H+ [cytosol] + Nitrite [cytosol]

327. nitrate transport in via nitrite antiport, periplasmatic
   Nitrite [cytosol] + Nitrate [periplasm] → Nitrite [periplasm] + Nitrate [cytosol]

328. Nitrate diffusion extracellular to periplasm
   Nitrate [extracellular space] ⇌ Nitrate [periplasm]

329. nitrate transport in via proton symport, periplasmatic
   H+ [periplasm] + Nitrate [periplasm] → H+ [cytosol] + Nitrate [cytosol]

330. Nitrazepam, Benzalin, Neozepam diffusion extracellular to periplasm
   Nitrazepam, Benzalin, Neozepam [extracellular space] ⇌ Nitrazepam, Benzalin, Neozepam [periplasm]

331. O2 transport in via diffusion, periplasmatic
   O2 [periplasm] → O2 [cytosol]

332. O2 diffusion extracellular to periplasm
   O2 [extracellular space] ⇌ O2 [periplasm]

333. Oxaloacetate diffusion extracellular to periplasm, EC 5.3.2.2
   Oxaloacetate [extracellular space] ⇌ Oxaloacetate [periplasm]

334. Oxaloacetate transport in via proton symport reversible, periplasmatic
   H+ [periplasm] + Oxaloacetate [periplasm] ⇌ H+ [cytosol] + Oxaloacetate [cytosol]

335. octadecanoate (n-C18:0) diffusion extracellular to periplasm
   octadecanoate (n-C18:0) [extracellular space] ⇌ octadecanoate (n-C18:0) [periplasm]

336. Octadecanoate transport via proton symport, periplasmatic
   H+ [periplasm] + octadecanoate (n-C18:0) [periplasm] → H+ [cytosol] + octadecanoate (n-C18:0) [cytosol]

337. Oxalate secretion by diffusion, periplasmatic
   oxalate(2-) [cytosol] → oxalate(2-) [periplasm]

338. oxalate(2-) diffusion extracellular to periplasm
   oxalate(2-) [extracellular space] ⇌ oxalate(2-) [periplasm]

339. Lead diffusion extracellular to periplasm
   Lead [extracellular space] ⇌ Lead [periplasm]

340. Lead (Pb+2) ABC transporter, periplasmatic
   ATP [cytosol] + H2O [cytosol] + Lead [cytosol] → ADP [cytosol] + H+ [cytosol] + Lead [periplasm] + phosphate [cytosol]

341. p-Cresol diffusion extracellular to periplasm
   p-Cresol [extracellular space] ⇌ p-Cresol [periplasm]

342. p-cresol transport via proton symport, periplasmatic
   H+ [periplasm] + p-Cresol [periplasm] ⇌ H+ [cytosol] + p-Cresol [cytosol]

343. Protoheme diffusion extracellular to periplasm
   Protoheme [extracellular space] ⇌ Protoheme [periplasm]

344. Heme transport via ABC system, periplasmatic
   ATP [cytosol] + H2O [cytosol] + Protoheme [periplasm] → ADP [cytosol] + H+ [cytosol] + Protoheme [cytosol] + phosphate [cytosol]

345. L-phenylalanine diffusion extracellular to periplasm
   L-phenylalanine [extracellular space] ⇌ L-phenylalanine [periplasm]

346. L-phenylalanine transport via proton symport, periplasmatic
   H+ [periplasm] + L-phenylalanine [periplasm] → H+ [cytosol] + L-phenylalanine [cytosol]

347. Transport of L-Phenylalanine  via Diffusion, periplasmatic
   L-phenylalanine [periplasm] ⇌ L-phenylalanine [cytosol]

348. Pimelate diffusion extracellular to periplasm
   Pimelate [extracellular space] ⇌ Pimelate [periplasm]

349. pimelate transport via diffusion, reversible, periplasmatic
   Pimelate [periplasm] ⇌ Pimelate [cytosol]

350. phosphate transport via ABC system, periplasmatic
   ATP [cytosol] + H2O [cytosol] + phosphate [periplasm] → ADP [cytosol] + H+ [cytosol] + 2 phosphate [cytosol]

351. PIt6b irreversible, periplasmatic
   H+ [periplasm] + phosphate [periplasm] → H+ [cytosol] + phosphate [cytosol]

352. PIt7ir, periplasmatic
   3 Sodium [periplasm] + phosphate [periplasm] → 3 Sodium [cytosol] + phosphate [cytosol]

353. hydrogenphosphate diffusion extracellular to periplasm
   phosphate [extracellular space] ⇌ phosphate [periplasm]

354. (R)-Pantothenate diffusion extracellular to periplasm
   (R)-Pantothenate [extracellular space] ⇌ (R)-Pantothenate [periplasm]

355. Pantothenate sodium symporter, periplasmatic
   Sodium [periplasm] + (R)-Pantothenate [periplasm] → Sodium [cytosol] + (R)-Pantothenate [cytosol]

356. Propionate transport via proton symport reversible, periplasmatic
   H+ [cytosol] + Propionate [cytosol] ⇌ H+ [periplasm] + Propionate [periplasm]

357. propionate diffusion extracellular to periplasm
   Propionate [extracellular space] ⇌ Propionate [periplasm]

358. Diphosphate exporter, periplasmatic
   Diphosphate [cytosol] → Diphosphate [periplasm]

359. Diphosphate diffusion extracellular to periplasm
   Diphosphate [extracellular space] ⇌ Diphosphate [periplasm]

360. Phenylpropanoate diffusion extracellular to periplasm
   Phenylpropanoate [extracellular space] ⇌ Phenylpropanoate [periplasm]

361. 3-phenylpropionate transport via proton symport, reversible, periplasmatic
   H+ [periplasm] + Phenylpropanoate [periplasm] ⇌ H+ [cytosol] + Phenylpropanoate [cytosol]

362. L-proline diffusion extracellular to periplasm
   L-proline [extracellular space] ⇌ L-proline [periplasm]

363. Transport of Proline via Pat4, periplasmatic
   L-proline [periplasm] ⇌ L-proline [cytosol]

364. L-proline transport via ABC system, periplasmatic
   ATP [cytosol] + H2O [cytosol] + L-proline [periplasm] → ADP [cytosol] + H+ [cytosol] + phosphate [cytosol] + L-proline [cytosol]

365. L proline transport in via proton symport, periplasmatic
   H+ [periplasm] + L-proline [periplasm] → H+ [cytosol] + L-proline [cytosol]

366. Na+/Proline-L Symporter, periplasmatic
   Sodium [periplasm] + L-proline [periplasm] → Sodium [cytosol] + L-proline [cytosol]

367. Putrescine diffusion extracellular to periplasm
   Putrescine [extracellular space] ⇌ Putrescine [periplasm]

368. Putrescine-ABC transport, periplasmatic, EC 3.6.3.31
   ATP [cytosol] + H2O [cytosol] + Putrescine [periplasm] → ADP [cytosol] + H+ [cytosol] + phosphate [cytosol] + Putrescine [cytosol]

369. putrescine transport in via proton symport, periplasmatic
   H+ [periplasm] + Putrescine [periplasm] → H+ [cytosol] + Putrescine [cytosol]

370. pyruvate diffusion extracellular to periplasm
   Pyruvate [extracellular space] ⇌ Pyruvate [periplasm]

371. D-ribose diffusion extracellular to periplasm
   D-ribose [extracellular space] ⇌ D-ribose [periplasm]

372. D-ribose transport via ABC system, periplasmatic, EC 3.6.3.17
   ATP [cytosol] + H2O [cytosol] + D-ribose [periplasm] → ADP [cytosol] + H+ [cytosol] + phosphate [cytosol] + D-ribose [cytosol]

373. D-ribose transport out via ABC system, periplasmatic
   ATP [cytosol] + H2O [cytosol] + D-ribose [cytosol] → ADP [cytosol] + H+ [cytosol] + phosphate [cytosol] + D-ribose [periplasm]

374. L-Rhamnose diffusion extracellular to periplasm
   L-Rhamnose [extracellular space] ⇌ L-Rhamnose [periplasm]

375. L-rhamnose transport via proton symport, periplasmatic
   H+ [periplasm] + L-Rhamnose [periplasm] ⇌ H+ [cytosol] + L-Rhamnose [cytosol]

376. Salicin diffusion extracellular to periplasm
   Salicin [extracellular space] ⇌ Salicin [periplasm]

377. salicin transport via PEP:Pyr PTS, periplasmatic
   Phosphoenolpyruvate [cytosol] + Salicin [periplasm] → Pyruvate [cytosol] + Salicin 6-phosphate [cytosol]

378. D-glucitol diffusion extracellular to periplasm
   D-glucitol [extracellular space] ⇌ D-glucitol [periplasm]

379. D sorbitol transport via PEPPyr PTS, periplasmatic
   Phosphoenolpyruvate [cytosol] + D-glucitol [periplasm] → Pyruvate [cytosol] + D-Sorbitol 6-phosphate [cytosol]

380. D sorbitol transport in via proton symport, periplasmatic
   H+ [periplasm] + D-glucitol [periplasm] ⇌ H+ [cytosol] + D-glucitol [cytosol]

381. selenite diffusion extracellular to periplasm
   selenite [extracellular space] ⇌ selenite [periplasm]

382. selenate diffusion extracellular to periplasm
   selenate [extracellular space] ⇌ selenate [periplasm]

383. D-serine diffusion extracellular to periplasm
   D-serine [extracellular space] ⇌ D-serine [periplasm]

384. d_Serine transport via proton symport, periplasmatic
   H+ [periplasm] + D-serine [periplasm] ⇌ H+ [cytosol] + D-serine [cytosol]

385. L-serine diffusion extracellular to periplasm
   L-serine [extracellular space] ⇌ L-serine [periplasm]

386. Major Facilitator (Mfs) Tcdb:2.A.18.8.1, periplasmatic
   H+ [periplasm] + L-serine [periplasm] → H+ [cytosol] + L-serine [cytosol]

387. Major Facilitator (Mfs) Tcdb:2.A.1.44.1, periplasmatic
   L-serine [periplasm] ⇌ L-serine [cytosol]

388. Siroheme diffusion extracellular to periplasm
   Siroheme [extracellular space] ⇌ Siroheme [periplasm]

389. Siroheme transport via ABC system, periplasmatic
   ATP [cytosol] + H2O [cytosol] + Siroheme [periplasm] → ADP [cytosol] + H+ [cytosol] + phosphate [cytosol] + Siroheme [cytosol]

390. sulfate diffusion extracellular to periplasm
   sulfate [extracellular space] ⇌ sulfate [periplasm]

391. sulfate transport via ABC system, periplasmatic, EC 3.6.3.25
   ATP [cytosol] + H2O [cytosol] + sulfate [periplasm] → ADP [cytosol] + H+ [cytosol] + phosphate [cytosol] + sulfate [cytosol]

392. Spermidine diffusion extracellular to periplasm
   Spermidine [extracellular space] ⇌ Spermidine [periplasm]

393. spermidine transport via ABC system, periplasmatic, EC 3.6.3.31
   ATP [cytosol] + H2O [cytosol] + Spermidine [periplasm] → ADP [cytosol] + H+ [cytosol] + phosphate [cytosol] + Spermidine [cytosol]

394. Sucrose diffusion extracellular to periplasm
   Sucrose [extracellular space] ⇌ Sucrose [periplasm]

395. sucrose transport via PEP:Pyr PTS, periplasmatic
   Phosphoenolpyruvate [cytosol] + Sucrose [periplasm] → Pyruvate [cytosol] + Sucrose 6-phosphate [cytosol]

396. Taurine diffusion extracellular to periplasm
   Taurine [extracellular space] ⇌ Taurine [periplasm]

397. Taurocholate diffusion extracellular to periplasm
   taurocholate [extracellular space] ⇌ taurocholate [periplasm]

398. taurochenodeoxycholate diffusion extracellular to periplasm
   taurochenodeoxycholate [extracellular space] ⇌ taurochenodeoxycholate [periplasm]

399. Taurodeoxycholic acid diffusion extracellular to periplasm
   Taurodeoxycholic acid [extracellular space] ⇌ Taurodeoxycholic acid [periplasm]

400. Thiamin diffusion extracellular to periplasm
   Thiamin [extracellular space] ⇌ Thiamin [periplasm]

401. thiamine transport via ABC system, periplasmatic
   ATP [cytosol] + H2O [cytosol] + Thiamin [periplasm] → ADP [cytosol] + H+ [cytosol] + phosphate [cytosol] + Thiamin [cytosol]

402. L-threonine diffusion extracellular to periplasm
   L-threonine [extracellular space] ⇌ L-threonine [periplasm]

403. L-threonine reversible transport via proton symport, periplasmatic
   H+ [periplasm] + L-threonine [periplasm] ⇌ H+ [cytosol] + L-threonine [cytosol]

404. Thymidine diffusion extracellular to periplasm
   Thymidine [extracellular space] ⇌ Thymidine [periplasm]

405. Thymidine Transport in via Proton Symport Reversible, periplasmatic
   H+ [periplasm] + Thymidine [periplasm] ⇌ H+ [cytosol] + Thymidine [cytosol]

406. Trimethylamine N-oxide diffusion extracellular to periplasm
   Trimethylamine N-oxide [extracellular space] ⇌ Trimethylamine N-oxide [periplasm]

407. trimethylamine diffusion extracellular to periplasm
   trimethylamine [extracellular space] ⇌ trimethylamine [periplasm]

408. Trehalose diffusion extracellular to periplasm
   Trehalose [extracellular space] ⇌ Trehalose [periplasm]

409. trehalose transport via PEP:Pyr PTS, periplasmatic, EC 2.7.1.69
   Phosphoenolpyruvate [cytosol] + Trehalose [periplasm] → Pyruvate [cytosol] + alpha,alpha-Trehalose 6-phosphate [cytosol]

410. L-tryptophan diffusion extracellular to periplasm
   L-tryptophan [extracellular space] ⇌ L-tryptophan [periplasm]

411. L-tryptophan reversible transport via proton symport, periplasmatic
   H+ [periplasm] + L-tryptophan [periplasm] ⇌ H+ [cytosol] + L-tryptophan [cytosol]

412. thiosulfate(2-) diffusion extracellular to periplasm
   thiosulfate(2-) [extracellular space] ⇌ thiosulfate(2-) [periplasm]

413. thiosulfate transport via ABC system, periplasmatic, EC 3.6.3.25
   ATP [cytosol] + H2O [cytosol] + thiosulfate(2-) [periplasm] → ADP [cytosol] + H+ [cytosol] + phosphate [cytosol] + thiosulfate(2-) [cytosol]

414. tetradecanoate (n-C14:0) diffusion extracellular to periplasm
   tetradecanoate (n-C14:0) [extracellular space] ⇌ tetradecanoate (n-C14:0) [periplasm]

415. Tetradecanoate transport via proton symport, periplasmatic
   H+ [periplasm] + tetradecanoate (n-C14:0) [periplasm] → H+ [cytosol] + tetradecanoate (n-C14:0) [cytosol]

416. L-tyrosine diffusion extracellular to periplasm
   L-tyrosine [extracellular space] ⇌ L-tyrosine [periplasm]

417. L-tyrosine reversible transport via proton symport, periplasmatic
   H+ [periplasm] + L-tyrosine [periplasm] ⇌ H+ [cytosol] + L-tyrosine [cytosol]

418. uracil diffusion extracellular to periplasm
   uracil [extracellular space] ⇌ uracil [periplasm]

419. uracil transport in via proton symport, periplasmatic
   H+ [periplasm] + uracil [periplasm] → H+ [cytosol] + uracil [cytosol]

420. Uridine diffusion extracellular to periplasm
   Uridine [extracellular space] ⇌ Uridine [periplasm]

421. Uridine Transport in via Proton Symport Reversible, periplasmatic
   H+ [periplasm] + Uridine [periplasm] ⇌ H+ [cytosol] + Uridine [cytosol]

422. L-valine diffusion extracellular to periplasm
   L-valine [extracellular space] ⇌ L-valine [periplasm]

423. L-valine transport via ABC system, periplasmatic
   ATP [cytosol] + H2O [cytosol] + L-valine [periplasm] → ADP [cytosol] + H+ [cytosol] + phosphate [cytosol] + L-valine [cytosol]

424. L-valine reversible transport via proton symport, periplasmatic
   H+ [periplasm] + L-valine [periplasm] ⇌ H+ [cytosol] + L-valine [cytosol]

425. Xanthine diffusion extracellular to periplasm
   Xanthine [extracellular space] ⇌ Xanthine [periplasm]

426. xanthine transport in via proton symport, periplasmatic
   H+ [periplasm] + Xanthine [periplasm] → H+ [cytosol] + Xanthine [cytosol]

427. xanthosine diffusion extracellular to periplasm
   xanthosine [extracellular space] ⇌ xanthosine [periplasm]

428. Xanthosine transport via proton symport (periplasm), periplasmatic
   H+ [periplasm] + xanthosine [periplasm] ⇌ H+ [cytosol] + xanthosine [cytosol]

429. aldehydo-D-xylose diffusion extracellular to periplasm
   aldehydo-D-xylose [extracellular space] ⇌ aldehydo-D-xylose [periplasm]

430. D-xylose transport via ABC system, periplasmatic
   ATP [cytosol] + H2O [cytosol] + aldehydo-D-xylose [periplasm] → ADP [cytosol] + H+ [cytosol] + phosphate [cytosol] + aldehydo-D-xylose [cytosol]

431. D-Xylose Reversible Transport, periplasmatic
   aldehydo-D-xylose [periplasm] ⇌ aldehydo-D-xylose [cytosol]

432. Zinc diffusion extracellular to periplasm
   Zinc [extracellular space] ⇌ Zinc [periplasm]

433. zinc transport via ABC system, periplasmatic, EC 3.6.3.5
   ATP [cytosol] + H2O [cytosol] + Zinc [periplasm] → ADP [cytosol] + H+ [cytosol] + phosphate [cytosol] + Zinc [cytosol]